Cardiolipin Biosynthesis CL(18:2(9Z,12Z)/18:1(11Z)/22:5(7Z,10Z,13Z,16Z,19Z)/18:2(9Z,12Z)) (SMP0079555, PW080571)

Organism: Bos taurus
Category: Metabolic

Summary
Cardiolipin (CL) is an important component of the inner mitochondrial membrane where it constitutes about 20% of the total lipid composition. It is essential for the optimal function of numerous enzymes that are involved in mitochondrial energy metabolism. (Wikipedia) Cardiolipin biosynthesis occurs mainly in the mitochondria, but there also exists an alternative synthesis route for CDP-diacylglycerol that takes place in the endoplasmic reticulum. This second route may supplement this pathway. All membrane-localized enzymes are coloured dark green in the image. First, dihydroxyacetone phosphate (or glycerone phosphate) from glycolysis is used by the cytosolic enzyme glycerol-3-phosphate dehydrogenase [NAD(+)] to synthesize sn-glycerol 3-phosphate. Second, the mitochondrial outer membrane enzyme glycerol-3-phosphate acyltransferase esterifies an acyl-group to the sn-1 position of sn-glycerol 3-phosphate to form 1-acyl-sn-glycerol 3-phosphate (lysophosphatidic acid or LPA). Third, the enzyme 1-acyl-sn-glycerol-3-phosphate acyltransferase converts LPA into phosphatidic acid (PA or 1,2-diacyl-sn-glycerol 3-phosphate) by esterifying an acyl-group to the sn-2 position of the glycerol backbone. PA is then transferred to the inner mitochondrial membrane to continue cardiolipin synthesis. Fourth, magnesium-dependent phosphatidate cytidylyltransferase catalyzes the conversion of PA into CDP-diacylglycerol. Fifth, CDP-diacylglycerol--glycerol-3-phosphate 3-phosphatidyltransferase synthesizes phosphatidylglycerophosphate (PGP). Sixth, phosphatidylglycerophosphatase and protein-tyrosine phosphatase dephosphorylates PGP to form phosphatidylglycerol (PG). Last, cardiolipin synthase catalyzes the synthesis of cardiolipin by transferring a phosphatidyl group from a second CDP-diacylglycerol to PG. It requires a divalent metal cation cofactor.

Steps
1. NADH + Dihydroxyacetone phosphate + Hydrogen Ion => NAD + Glycerol 3-phosphate; catalyst: Glycerol-3-phosphate dehydrogenase [NAD(+)], cytoplasmic (GPD1)
2. Linoleoyl-CoA + Glycerol 3-phosphate => Coenzyme A + LPA(18:2(9Z,12Z)/0:0); catalyst: Dihydroxyacetone phosphate acyltransferase (GNPAT)
3. LPA(18:2(9Z,12Z)/0:0) + cis-Vaccenoyl-CoA => Coenzyme A + PA(18:2(9Z,12Z)/18:1(11Z)); catalyst: 1-acyl-sn-glycerol-3-phosphate acyltransferase delta (AGPAT4)
4. Transport: PA(18:2(9Z,12Z)/18:1(11Z)) [Mitochondrial Outer Membrane] => PA(18:2(9Z,12Z)/18:1(11Z)) [Mitochondrial Inner Membrane]
5. Cytidine triphosphate + PA(18:2(9Z,12Z)/18:1(11Z)) => CDP-DG(18:2(9Z,12Z)/18:1(11Z)) + Pyrophosphate; catalyst: Phosphatidate cytidylyltransferase 2 (CDS2); EC 2.7.7.41
6. CDP-DG(18:2(9Z,12Z)/18:1(11Z)) + Glycerol 3-phosphate => Cytidine monophosphate + PGP(18:2(9Z,12Z)/18:1(11Z)); catalyst: CDP-diacylglycerol--glycerol-3-phosphate 3-phosphatidyltransferase, mitochondrial (PGS1); EC 2.7.8.5
7. Water + PGP(18:2(9Z,12Z)/18:1(11Z)) => PG(18:2(9Z,12Z)/18:1(11Z)) + Phosphate; catalyst: Protein tyrosine phosphatase, mitochondrial 1 (PTPMT1)
8. PG(18:2(9Z,12Z)/18:1(11Z)) + CDP-DG(22:5(7Z,10Z,13Z,16Z,19Z)/18:2(9Z,12Z)) => Cytidine monophosphate + CL(18:2(9Z,12Z)/18:1(11Z)/22:5(7Z,10Z,13Z,16Z,19Z)/18:2(9Z,12Z)); catalyst: CRLS1 protein (CRLS1)

Linked pathways
Glycolysis via Dihydroxyacetone phosphate

Proteins
Glycerol-3-phosphate dehydrogenase [NAD(+)], cytoplasmic (GPD1, Q5EA88); Phosphatidate cytidylyltransferase 2 (CDS2, A0JNC1); Dihydroxyacetone phosphate acyltransferase (GNPAT, A4IF87); CDP-diacylglycerol--glycerol-3-phosphate 3-phosphatidyltransferase, mitochondrial (PGS1, Q2KJ28); CRLS1 protein (CRLS1, A5PJS7); Protein tyrosine phosphatase, mitochondrial 1 (PTPMT1, Q2NKZ7); 1-acyl-sn-glycerol-3-phosphate acyltransferase delta (AGPAT4, Q5E9R2)

Metabolites
CDP-DG(18:2(9Z,12Z)/18:1(11Z)); CDP-DG(22:5(7Z,10Z,13Z,16Z,19Z)/18:2(9Z,12Z)); CL(18:2(9Z,12Z)/18:1(11Z)/22:5(7Z,10Z,13Z,16Z,19Z)/18:2(9Z,12Z)); Coenzyme A; Cytidine monophosphate; Cytidine triphosphate; Dihydroxyacetone phosphate; Glycerol 3-phosphate; Hydrogen Ion; LPA(18:2(9Z,12Z)/0:0); Linoleoyl-CoA; NAD; NADH; PA(18:2(9Z,12Z)/18:1(11Z)); PG(18:2(9Z,12Z)/18:1(11Z)); PGP(18:2(9Z,12Z)/18:1(11Z)); Phosphate; Pyrophosphate; Water; cis-Vaccenoyl-CoA